One subsystem of Lactobacillus fermentum F-6 (Tjmoutinho/Lactobacillus), a genome-scale metabolic model of Limosilactobacillus fermentum: 14 reactions and 3 genes.
The model file names no subsystems; reactions are grouped by the subsystem or pathway that their identifiers have in BiGG, VMH, KEGG or MetaCyc, so a group may be only a fragment of its pathway.

reaction | equation | compartment | EC | gene rule | PMID
(S)-3-Hydroxyhexadecanoyl-CoA:NAD+ oxidoreductase | NAD + (S)-3-Hydroxyhexadecanoyl-CoA ⇌ NADH + H+ + 3-Oxopalmitoyl-CoA | cytosol | 1.1.1.211, 1.1.1.35 | 767453_._3_._peg_._1099 or 767453_._3_._peg_._1099 | -
myristoyl-CoA:acetylCoA C-myristoyltransferase | Acetyl-CoA + Myristoyl-CoA ⇌ CoA + 3-Oxopalmitoyl-CoA | cytosol | 2.3.1.155, 2.3.1.16 | 767453_._3_._peg_._1090 | -
Hexanoyl-CoA:acetyl-CoA C-acyltransferase | Acetyl-CoA + Hexanoyl-CoA ⇌ CoA + 3-Oxooctanoyl-CoA | cytosol | 2.3.1.16 | 767453_._3_._peg_._1090 | -
(S)-Hydroxyoctanoyl-CoA:NAD+ oxidoreductase | NAD + (S)-Hydroxyoctanoyl-CoA ⇌ NADH + H+ + 3-Oxooctanoyl-CoA | cytosol | 1.1.1.211, 1.1.1.35 | 767453_._3_._peg_._1099 or 767453_._3_._peg_._1099 | -
(S)-3-Hydroxytetradecanoyl-CoA:NAD+ oxidoreductase | NAD + (S)-3-Hydroxytetradecanoyl-CoA ⇌ NADH + H+ + 3-Oxotetradecanoyl-CoA | cytosol | 1.1.1.211, 1.1.1.35 | 767453_._3_._peg_._1099 or 767453_._3_._peg_._1099 | -
Lauroyl-CoA:acetyl-CoA C-acyltransferase | Acetyl-CoA + Lauroyl-CoA ⇌ CoA + 3-Oxotetradecanoyl-CoA | cytosol | 2.3.1.16 | 767453_._3_._peg_._1090 | -
(S)-Hydroxydecanoyl-CoA:NAD+ oxidoreductase | NAD + (S)-Hydroxydecanoyl-CoA ⇌ NADH + H+ + 3-Oxodecanoyl-CoA | cytosol | 1.1.1.211, 1.1.1.35 | 767453_._3_._peg_._1099 or 767453_._3_._peg_._1099 | -
Octanoyl-CoA:acetyl-CoA C-acyltransferase | Acetyl-CoA + Octanoyl-CoA ⇌ CoA + 3-Oxodecanoyl-CoA | cytosol | 2.3.1.16 | 767453_._3_._peg_._1090 | -
Decanoyl-CoA:acetyl-CoA C-acyltransferase | Acetyl-CoA + Decanoyl-CoA ⇌ CoA + 3-Oxododecanoyl-CoA | cytosol | 2.3.1.16 | 767453_._3_._peg_._1090 | -
(S)-3-Hydroxydodecanoyl-CoA:NAD+ oxidoreductase | NAD + (S)-3-Hydroxydodecanoyl-CoA ⇌ NADH + H+ + 3-Oxododecanoyl-CoA | cytosol | 1.1.1.211, 1.1.1.35 | 767453_._3_._peg_._1099 or 767453_._3_._peg_._1099 | -
(3S)-3-Hydroxyacyl-CoA:NAD+ oxidoreductase | NAD + (S)-3-Hydroxyacyl-CoA ⇌ NADH + H+ + 3-Oxoacyl-CoA | cytosol | 1.1.1.-, 1.1.1.211, 1.1.1.35 | 767453_._3_._peg_._1099 | -
(S)-Hydroxyhexanoyl-CoA:NAD+ oxidoreductase | NAD + (S)-Hydroxyhexanoyl-CoA ⇌ NADH + H+ + 3-Oxohexanoyl-CoA | cytosol | 1.1.1.211, 1.1.1.35 | 767453_._3_._peg_._1099 or 767453_._3_._peg_._1099 | -
butanoyl-CoA:acetyl-CoA C-butanoyltransferase | Acetyl-CoA + Butyryl-CoA ⇌ CoA + 3-Oxohexanoyl-CoA | cytosol | 2.3.1.16, 2.3.1.9 | 767453_._3_._peg_._1090 or 767453_._3_._peg_._1090 | -
Palmitoyl-CoA hydrolase | H2O + Palmitoyl-CoA ⇌ CoA + H+ + Palmitate | cytosol | 3.1.2.2, 3.1.2.22 | 767453_._3_._peg_._1803 | -

Genes: 767453_._3_._peg_._1099, 767453_._3_._peg_._1090, 767453_._3_._peg_._1803

Subsystem: Fatty acid elongation